One subsystem of P1_A9 (Mvgnu/glyclact), a genome-scale metabolic model of an organism or community that the file does not name: 4 reactions and 3 genes.
The model file names no subsystems; reactions are grouped by the subsystem or pathway that their identifiers have in BiGG, VMH, KEGG or MetaCyc, so a group may be only a fragment of its pathway.

reaction | equation | compartment | EC | gene rule | PMID
Anthranilate synthase 2 | Chorismate + Ammonium => Anthranilate + H2O + H+ + Pyruvate | cytosol | 4.1.3.27 | OCCDPDAO_03515 and OCCDPDAO_03516 | -
L-Arogenate hydro-lyase | L-Arogenate => CO2 + H2O + L-Phenylalanine | cytosol | 4.2.1.51, 4.2.1.91 | - | -
C4HP | 3-(4-Hydroxyphenyl)pyruvate + H+ <=> 4-Hydroxyphenylacetaldehyde + CO2 | cytosol | - | OCCDPDAO_03980 | -
SKDH_1 | 3-Dehydroshikimate + H+ + NADH => NAD+ + Shikimate | cytosol | - | - | -

Subsystem: Phenylalanine, tyrosine and tryptophan biosynthesis